Cardiolipin Biosynthesis CL(i-12:0/a-15:0/a-21:0/i-24:0) (SMP0049856, PW050764)

Organism: Homo sapiens
Category: Disease

Description:
Cardiolipin (CL) is an important component of the inner mitochondrial membrane where it constitutes about 20% of the total lipid composition. It is essential for the optimal function of numerous enzymes that are involved in mitochondrial energy metabolism. (Wikipedia) Cardiolipin biosynthesis occurs mainly in the mitochondria, but there also exists an alternative synthesis route for CDP-diacylglycerol that takes place in the endoplasmic reticulum. This second route may supplement this pathway. All membrane-localized enzymes are coloured dark green in the image. First, dihydroxyacetone phosphate (or glycerone phosphate) from glycolysis is used by the cytosolic enzyme glycerol-3-phosphate dehydrogenase [NAD(+)] to synthesize sn-glycerol 3-phosphate. Second, the mitochondrial outer membrane enzyme glycerol-3-phosphate acyltransferase esterifies an acyl-group to the sn-1 position of sn-glycerol 3-phosphate to form 1-acyl-sn-glycerol 3-phosphate (lysophosphatidic acid or LPA). Third, the enzyme 1-acyl-sn-glycerol-3-phosphate acyltransferase converts LPA into phosphatidic acid (PA or 1,2-diacyl-sn-glycerol 3-phosphate) by esterifying an acyl-group to the sn-2 position of the glycerol backbone. PA is then transferred to the inner mitochondrial membrane to continue cardiolipin synthesis. Fourth, magnesium-dependent phosphatidate cytidylyltransferase catalyzes the conversion of PA into CDP-diacylglycerol. Fifth, CDP-diacylglycerol--glycerol-3-phosphate 3-phosphatidyltransferase synthesizes phosphatidylglycerophosphate (PGP). Sixth, phosphatidylglycerophosphatase and protein-tyrosine phosphatase dephosphorylates PGP to form phosphatidylglycerol (PG). Last, cardiolipin synthase catalyzes the synthesis of cardiolipin by transferring a phosphatidyl group from a second CDP-diacylglycerol to PG. It requires a divalent metal cation cofactor. Newly synthesized cardiolipins undergo remodeling, a process carried out by the enzyme tafazzin. A mutated tafazzin gene disrupts this post-synthetic remodeling and causes Barth syndrome (BTHS), an X-linked human disease (PMID: 16973164). BTHS patients seem to lack acyl specificity and consequently, many potential cardiolipin species can exist (PMID: 16226238).

Reactions and transport:
1. NADH + Dihydroxyacetone phosphate + Hydrogen Ion => NAD + Glycerol 3-phosphate; enzyme: Glycerol-3-phosphate dehydrogenase [NAD(+)], cytoplasmic (GPD1)
2. Isododecanoyl-CoA + Glycerol 3-phosphate => Coenzyme A + LPA(i-12:0/0:0); enzyme: Glycerol-3-phosphate acyltransferase 1, mitochondrial (GPAM)
3. LPA(i-12:0/0:0) + Anteisopentadecanoyl-CoA => Coenzyme A + PA(i-12:0/a-15:0); enzyme: 1-acyl-sn-glycerol-3-phosphate acyltransferase epsilon (AGPAT5)
4. Cytidine triphosphate + PA(i-12:0/a-15:0) => CDP-DG(i-12:0/a-15:0) + Pyrophosphate; enzyme: Phosphatidate cytidylyltransferase 2 (CDS2); EC 2.7.7.41
5. CDP-DG(i-12:0/a-15:0) + Glycerol 3-phosphate => Cytidine monophosphate + PGP(i-12:0/a-15:0); enzyme: CDP-diacylglycerol--glycerol-3-phosphate 3-phosphatidyltransferase, mitochondrial (PGS1); EC 2.7.8.5
6. Water + PGP(i-12:0/a-15:0) => PG(i-12:0/a-15:0) + Phosphate; enzyme: Phosphatidylglycerophosphatase and protein-tyrosine phosphatase 1 (PTPMT1)
7. CDP-DG(a-21:0/i-24:0) + PG(i-12:0/a-15:0) => Cytidine monophosphate + CL(i-12:0/a-15:0/a-21:0/i-24:0); enzyme: Cardiolipin synthase (CRLS1)

Linked pathways:
Glycolysis via Dihydroxyacetone phosphate

Proteins:
Phosphatidate cytidylyltransferase 2 (CDS2, O95674); Cardiolipin synthase (CRLS1, Q9UJA2); CDP-diacylglycerol--glycerol-3-phosphate 3-phosphatidyltransferase, mitochondrial (PGS1, Q32NB8); Glycerol-3-phosphate acyltransferase 1, mitochondrial (GPAM, Q9HCL2); Glycerol-3-phosphate dehydrogenase [NAD(+)], cytoplasmic (GPD1, P21695); Phosphatidylglycerophosphatase and protein-tyrosine phosphatase 1 (PTPMT1, Q8WUK0); 1-acyl-sn-glycerol-3-phosphate acyltransferase epsilon (AGPAT5, Q9NUQ2)

Metabolites:
Anteisopentadecanoyl-CoA; CDP-DG(a-21:0/i-24:0); CDP-DG(i-12:0/a-15:0); CL(i-12:0/a-15:0/a-21:0/i-24:0); Coenzyme A; Cytidine monophosphate; Cytidine triphosphate; Dihydroxyacetone phosphate; Glycerol 3-phosphate; Hydrogen Ion; Isododecanoyl-CoA; LPA(i-12:0/0:0); NAD; NADH; PA(i-12:0/a-15:0); PG(i-12:0/a-15:0); PGP(i-12:0/a-15:0); Phosphate; Pyrophosphate; Water

References:
PMID 16678169, PMID 21173190, PMID 22409430, PMID 18238778, PMID 16460752, PMID 24549054, PMID 7772607, PMID 14702039, PMID 17974005